# De Novo Triacylglycerol Biosynthesis TG(18:1(11Z)/14:0/22:5(4Z,7Z,10Z,13Z,16Z)) (SMP0021673, PW022548)

Organism: Homo sapiens
Category: Metabolite Pathway / Metabolic

## Description
A triglyceride (TG, triacylglycerol, TAG, or triacylglyceride) is an ester derived from glycerol and three fatty acids. Triglycerides are the main constituents of body fat in humans and other animals, as well as vegetable fat. They are also present in the blood to enable the bidirectional transference of adipose fat and blood glucose from the liver, and are a major component of human skin oils. (Wikipedia) De novo biosynthesis of triglycerides is also known as the phosphatidic acid pathway, and it is mainly associated with the liver and adipose tissue. All membrane-localized enzymes are coloured dark green in the image. First, dihydroxyacetone phosphate (or glycerone phosphate) from glycolysis is used by the cytosolic enzyme glycerol-3-phosphate dehydrogenase [NAD(+)] to synthesize sn-glycerol 3-phosphate. Second, the mitochondrial outer membrane enzyme glycerol-3-phosphate acyltransferase esterifies an acyl-group to the sn-1 position of sn-glycerol 3-phosphate to form 1-acyl-sn-glycerol 3-phosphate (lysophosphatidic acid or LPA). The next three steps are localized to the endoplasmic reticulum membrane. The enzyme 1-acyl-sn-glycerol-3-phosphate acyltransferase converts LPA into phosphatidic acid (1,2-diacyl-sn-glycerol 3-phosphate) by esterifying an acyl-group to the sn-2 position of the glycerol backbone. Next, magnesium-dependent phosphatidate phosphatase catalyzes the conversion of phosphatidic acid into diacylglycerol. Last, the enzyme diacylglycerol O-acyltransferase synthesizes triacylglycerol from diacylglycerol and a fatty acyl-CoA.

## Reactions and transport
1. NADH + Dihydroxyacetone phosphate + Hydrogen Ion => NAD + Glycerol 3-phosphate; enzyme: Glycerol-3-phosphate dehydrogenase [NAD(+)], cytoplasmic (GPD1)
2. Glycerol 3-phosphate + cis-Vaccenoyl-CoA => Coenzyme A + LPA(18:1(11Z)/0:0); enzyme: Glycerol-3-phosphate acyltransferase 1, mitochondrial (GPAM)
3. Tetradecanoyl-CoA + LPA(18:1(11Z)/0:0) => Coenzyme A + PA(18:1(11Z)/14:0); enzyme: 1-acyl-sn-glycerol-3-phosphate acyltransferase alpha (AGPAT1)
4. Water + PA(18:1(11Z)/14:0) => DG(18:1(11Z)/14:0/0:0) + Phosphate; enzyme: Phosphatidate phosphatase LPIN1 (LPIN1)
5. DG(18:1(11Z)/14:0/0:0) + Osbondoyl-CoA => Coenzyme A + TG(18:1(11Z)/14:0/22:5(4Z,7Z,10Z,13Z,16Z)); enzyme: Diacylglycerol O-acyltransferase 1 (DGAT1)

## Linked pathways
Glycolysis via Dihydroxyacetone phosphate

## Proteins
Glycerol-3-phosphate acyltransferase 1, mitochondrial (GPAM, Q9HCL2); Glycerol-3-phosphate dehydrogenase [NAD(+)], cytoplasmic (GPD1, P21695); 1-acyl-sn-glycerol-3-phosphate acyltransferase alpha (AGPAT1, Q99943); Diacylglycerol O-acyltransferase 1 (DGAT1, O75907); Phosphatidate phosphatase LPIN1 (LPIN1, Q14693)

## Metabolites
Coenzyme A; DG(18:1(11Z)/14:0/0:0); Dihydroxyacetone phosphate; Glycerol 3-phosphate; Hydrogen Ion; LPA(18:1(11Z)/0:0); NAD; NADH; Osbondoyl-CoA; PA(18:1(11Z)/14:0); Phosphate; TG(18:1(11Z)/14:0/22:5(4Z,7Z,10Z,13Z,16Z)); Tetradecanoyl-CoA; Water; cis-Vaccenoyl-CoA

## References
PMID 18238778, PMID 21873652, PMID 16214399, PMID 8944226, PMID 24549054, PMID 7772607, PMID 14702039, PMID 17974005